EMBL GEMs Desulfovibrio desulfuricans subsp desulfuricans str ATCC 27774: Transport
Organism: Desulfovibrio desulfuricans subsp desulfuricans str ATCC 27774
60 reactions and 57 genes.
The model file names no subsystems; reactions are grouped by the subsystem or pathway that their identifiers have in BiGG, VMH, KEGG or MetaCyc, so a group may be only a fragment of its pathway.

- H+ [extracellular space] + 2-Phosphoglycolate [extracellular space] ⇌ 2-Phosphoglycolate [cytosol] + H+ [cytosol]. 2 Phosphoglycolate transport inout via proton symport, no gene assigned.
- 3'-AMP [extracellular space] + H+ [extracellular space] ⇌ H+ [cytosol] + 3'-AMP [cytosol]. 3  AMP transport inout via proton symport, no gene assigned.
- 4-Hydroxy-L-threonine [extracellular space] ⇌ 4-Hydroxy-L-threonine [periplasm]. 4-hydroxy-L-threonine transport, no gene assigned.
- 5-Methylthio-D-ribose [extracellular space] + H+ [extracellular space] ⇌ 5-Methylthio-D-ribose [cytosol] + H+ [cytosol]. 5 Methylthio D ribose transport inout via proton symport, no gene assigned.
- Putrescine [cytosol] + Agmatine [periplasm] ⇌ Agmatine [cytosol] + Putrescine [periplasm]. Agmatine/putrescine antiporter (periplasm), encoded by WP_012624278.1 or WP_012625328.1.
- ATP [cytosol] + H2O [cytosol] + L-Alanine [extracellular space] → ADP [cytosol] + L-Alanine [cytosol] + H+ [cytosol] + Phosphate [cytosol]. L-alanine transport via ABC system, encoded by (WP_012624116.1 and WP_012625104.1 and WP_012625105.1 and WP_012625106.1 and WP_012625107.1) or (WP_012624697.1 and WP_012624698.1 and WP_012624700.1 and WP_012624701.1 and WP_049757403.1).
- ATP [cytosol] + H2O [cytosol] + L-Aspartate [extracellular space] → ADP [cytosol] + L-Aspartate [cytosol] + H+ [cytosol] + Phosphate [cytosol]. L-aspartate transport via ABC system (EC 3.6.3.21), encoded by WP_012625185.1 and WP_012625186.1 and WP_012625187.1 and WP_012625188.1.
- ATP [cytosol] + Cadmium [cytosol] + H2O [cytosol] → ADP [cytosol] + H+ [cytosol] + Phosphate [cytosol] + Cadmium [extracellular space]. Cadmium transport out via ABC system (EC 3.6.3.46), encoded by WP_012624892.1 or WP_012625374.1.
- Citrate [extracellular space] + H+ [extracellular space] + Nickel [extracellular space] → Citrate [cytosol] + H+ [cytosol] + Nickel [cytosol]. Citrate transport in via Ni complex, no gene assigned.
- ATP [cytosol] + Cu2+ [cytosol] + H2O [cytosol] → ADP [cytosol] + H+ [cytosol] + Phosphate [cytosol] + Cu2+ [extracellular space]. Copper export via ATPase (EC 3.6.3.4), encoded by WP_012625496.1.
- D-Alanine [extracellular space] + H+ [extracellular space] ⇌ D-Alanine [cytosol] + H+ [cytosol]. D-alanine transport via proton symport, encoded by WP_012624615.1.
- Dodecanoate (n-C12:0) [periplasm] + H+ [periplasm] → Dodecanoate (n-C12:0) [cytosol] + H+ [cytosol]. Dodecanoate transport via proton symport, no gene assigned.
- H+ [extracellular space] + D-Serine [extracellular space] ⇌ H+ [cytosol] + D-Serine [cytosol]. D-serine transport via proton symport, encoded by WP_012624615.1.
- ATP [cytosol] + H2O [cytosol] + Fe2+ [extracellular space] → ADP [cytosol] + Fe2+ [cytosol] + H+ [cytosol] + Phosphate [cytosol]. Iron (II) transport via ABC system, encoded by WP_081428328.1 or (WP_012625372.1 and WP_081428328.1) or (WP_081428288.1 and WP_081428317.1).
- ATP [cytosol] + H2O [cytosol] + Fe3+ [extracellular space] → ADP [cytosol] + Fe3+ [cytosol] + H+ [cytosol] + Phosphate [cytosol]. Iron (III) transport via ABC system (EC 3.6.3.30), encoded by (WP_081428288.1 and WP_081428317.1) or (WP_012624621.1 and WP_012624622.1 and WP_012624623.1).
- Phosphoenolpyruvate [cytosol] + D-Fructose [extracellular space] → D-Fructose 1-phosphate [cytosol] + Pyruvate [cytosol]. D-fructose transport via PEP:Pyr PTS, no gene assigned.
- Fumarate [extracellular space] + H+ [extracellular space] ⇌ Fumarate [cytosol] + H+ [cytosol]. Fumarate reversible transport via symport, encoded by WP_012625472.1.
- D-Gluconate [extracellular space] + H+ [extracellular space] ⇌ D-Gluconate [cytosol] + H+ [cytosol]. D-gluconate transport via proton symport, reversible, encoded by WP_081428303.1.
- ATP [cytosol] + H2O [cytosol] + L-Glutamine [extracellular space] → ADP [cytosol] + L-Glutamine [cytosol] + H+ [cytosol] + Phosphate [cytosol]. L-glutamine transport via ABC system (EC 3.6.3.21), encoded by WP_012624225.1 and WP_012624226.1 and WP_012624227.1.
- ATP [cytosol] + H2O [cytosol] + L-Glutamate [extracellular space] → ADP [cytosol] + L-Glutamate [cytosol] + H+ [cytosol] + Phosphate [cytosol]. L-glutamate transport via ABC system (EC 3.6.3.21), encoded by (WP_012624226.1 and WP_012624227.1) or (WP_012625185.1 and WP_012625186.1 and WP_012625187.1 and WP_012625188.1).
- ATP [cytosol] + H2O [cytosol] + Beta-1,3/1,4-glucan (Barley, n=6, Glc beta1->3,4 Glc) [extracellular space] → ADP [cytosol] + H+ [cytosol] + Phosphate [cytosol] + Beta-1,3/1,4-glucan (Barley, n=6, Glc beta1->3,4 Glc) [cytosol]. Glucan transport via ATP transporter, no gene assigned.
- Glycerol 3-phosphate [extracellular space] + H+ [extracellular space] → Glycerol 3-phosphate [cytosol] + H+ [cytosol]. Glycerol 3 phosphate transport in via proton symport, encoded by WP_012625306.1.
- ATP [cytosol] + H2O [cytosol] + Glycine betaine [extracellular space] → ADP [cytosol] + Glycine betaine [cytosol] + H+ [cytosol] + Phosphate [cytosol]. Glycine betaine transport via ABC system, encoded by WP_012624455.1 and WP_012624456.1 and WP_012624457.1.
- Glycine betaine [extracellular space] + H+ [extracellular space] ⇌ Glycine betaine [cytosol] + H+ [cytosol]. Glycine betaine transport via proton symport, reversible, no gene assigned.
- Phosphate [cytosol] + Glycerol 3-phosphate [extracellular space] → Glycerol 3-phosphate [cytosol] + Phosphate [extracellular space]. Glycerol-3-phosphate : phosphate antiporter, encoded by WP_012625306.1.
- H+ [periplasm] + Hexadecanoate (n-C16:0) [periplasm] → H+ [cytosol] + Hexadecanoate (n-C16:0) [cytosol]. Hexadecanoate transport via proton symport, encoded by WP_012625332.1.
- H+ [extracellular space] + L-Histidine [extracellular space] ⇌ H+ [cytosol] + L-Histidine [cytosol]. L histidine reversible transport via proton symport, encoded by WP_012624278.1.
- H+ [extracellular space] + 4-Hydroxyphenylacetate [extracellular space] ⇌ H+ [cytosol] + 4-Hydroxyphenylacetate [cytosol]. Ydroxyphenylacetate transport in via proton symporter, no gene assigned.
- Indole 3 acetaldehyde [cytosol] ⇌ Indole 3 acetaldehyde [extracellular space]. Indoleacetaldehyde transport  extracellular, no gene assigned.
- ATP [cytosol] + H2O [cytosol] + L-Isoleucine [extracellular space] → ADP [cytosol] + H+ [cytosol] + L-Isoleucine [cytosol] + Phosphate [cytosol]. L-isoleucine transport via ABC system, encoded by (WP_012624116.1 and WP_012625104.1 and WP_012625105.1 and WP_012625106.1 and WP_012625107.1) or (WP_012624697.1 and WP_012624698.1 and WP_012624700.1 and WP_012624701.1 and WP_049757403.1).
- H+ [extracellular space] + L-Isoleucine [extracellular space] ⇌ H+ [cytosol] + L-Isoleucine [cytosol]. L isoleucine reversible transport via proton symport, encoded by WP_012624919.1.
- H+ [extracellular space] + Myo-Inositol [extracellular space] ⇌ H+ [cytosol] + Myo-Inositol [cytosol]. Inositol transport in via proton symport, no gene assigned.
- ATP [cytosol] + H2O [cytosol] + L-Leucine [extracellular space] → ADP [cytosol] + H+ [cytosol] + L-Leucine [cytosol] + Phosphate [cytosol]. L-leucine transport via ABC system, encoded by (WP_012624116.1 and WP_012625104.1 and WP_012625105.1 and WP_012625106.1 and WP_012625107.1) or (WP_012624697.1 and WP_012624698.1 and WP_012624700.1 and WP_012624701.1 and WP_049757403.1).
- H+ [extracellular space] + L-Leucine [extracellular space] ⇌ H+ [cytosol] + L-Leucine [cytosol]. L leucine reversible transport via proton symport, encoded by WP_012624919.1.
- L-Lysine [cytosol] + H+ [extracellular space] → H+ [cytosol] + L-Lysine [extracellular space]. L lysine transport out via proton antiport reversible, encoded by WP_012625232.1.
- H+ [extracellular space] + L-Malate [extracellular space] ⇌ H+ [cytosol] + L-Malate [cytosol]. L malate reversible transport via proton symport, encoded by WP_012625472.1.
- H+ [periplasm] + L-Malate [periplasm] ⇌ H+ [cytosol] + L-Malate [cytosol]. Malate transport via diffusion (periplasm to cytosol), no gene assigned.
- H+ [extracellular space] + D-Mannose 1-phosphate [extracellular space] ⇌ H+ [cytosol] + D-Mannose 1-phosphate [cytosol]. MAN1P transport inout via proton symport, no gene assigned.
- ATP [cytosol] + H2O [cytosol] + L-Methionine [extracellular space] → ADP [cytosol] + H+ [cytosol] + L-Methionine [cytosol] + Phosphate [cytosol]. L-methionine transport via ABC system, encoded by WP_012624173.1 and WP_012625167.1 and WP_012625168.1.
- Magnesium [extracellular space] → Magnesium [cytosol]. Magnesium transport in/out via permease (no H+), encoded by WP_012624442.1.
- ATP [cytosol] + H2O [cytosol] + Molybdate [extracellular space] → ADP [cytosol] + H+ [cytosol] + Molybdate [cytosol] + Phosphate [cytosol]. Molybdate transport via ABC system (EC 3.6.3.29), encoded by WP_012625135.1 or (WP_012623820.1 and WP_012623821.1 and WP_012623822.1 and WP_012625672.1) or (WP_012623821.1 and WP_012623822.1 and WP_012624214.1 and WP_012625672.1).
- Nitrite [cytosol] + Nitrate [extracellular space] → Nitrate [cytosol] + Nitrite [extracellular space]. Nitrate transport in via nitrite antiport, no gene assigned.
- H+ [periplasm] + Undecaprenyl diphosphate galactose-rhamnose-mannose-abequose-acetyl [cytosol] → H+ [cytosol] + Undecaprenyl diphosphate galactose-rhamnose-mannose-abequose-acetyl [periplasm]. O-antigen unit (O5) translocase, no gene assigned.
- Undecaprenyl diphosphate galactose-rhamnose-mannose-abequose-acetyl [periplasm] → Undecaprenyl diphosphate galactose-rhamnose-mannose-abequose-acetyl [extracellular space]. O-antigen unit (O5) translocase, no gene assigned.
- H+ [periplasm] + Octadecenoate (n-C18:1) [periplasm] → H+ [cytosol] + Octadecenoate (n-C18:1) [cytosol]. Octadecenoate transport via proton symport, no gene assigned.
- H+ [extracellular space] + Phenylacetic acid [extracellular space] ⇌ H+ [cytosol] + Phenylacetic acid [cytosol]. PACt2r, no gene assigned.
- H+ [extracellular space] + L-Phenylalanine [extracellular space] ⇌ H+ [cytosol] + L-Phenylalanine [cytosol]. L phenylalanine reversible transport via proton symport, encoded by WP_012624278.1.
- ATP [cytosol] + H2O [cytosol] + Phosphate [extracellular space] → ADP [cytosol] + H+ [cytosol] + 2 Phosphate [cytosol]. Phosphate transport via ABC system (EC 3.6.3.27), encoded by WP_012624206.1 or WP_012624417.1 or (WP_012624202.1 and WP_012624203.1 and WP_012624206.1 and WP_049757393.1).
- ATP [cytosol] + H2O [cytosol] + L-Proline [extracellular space] → ADP [cytosol] + H+ [cytosol] + Phosphate [cytosol] + L-Proline [cytosol]. L-proline transport via ABC system, encoded by WP_012624455.1 and WP_012624456.1 and WP_012624457.1.
- Sulfur [extracellular space] ⇌ Sulfur [cytosol]. Sulfur diffusion, spontaneous (no gene).
- ATP [cytosol] + H2O [cytosol] + Sulfate [extracellular space] → ADP [cytosol] + H+ [cytosol] + Phosphate [cytosol] + Sulfate [cytosol]. Sulfate transport via ABC system (EC 3.6.3.25), encoded by (WP_012623820.1 and WP_012623821.1 and WP_012623822.1 and WP_012625672.1) or (WP_012623821.1 and WP_012623822.1 and WP_012624214.1 and WP_012625672.1).
- H+ [extracellular space] + L-Tryptophan [extracellular space] ⇌ H+ [cytosol] + L-Tryptophan [cytosol]. L tryptophan reversible transport via proton symport, encoded by WP_012624278.1 or WP_012624764.1.
- ATP [cytosol] + H2O [cytosol] + Thiosulfate [extracellular space] → ADP [cytosol] + H+ [cytosol] + Phosphate [cytosol] + Thiosulfate [cytosol]. Thiosulfate transport via ABC system (EC 3.6.3.25), encoded by (WP_012623820.1 and WP_012623821.1 and WP_012623822.1 and WP_012625672.1) or (WP_012623821.1 and WP_012623822.1 and WP_012624214.1 and WP_012625672.1).
- H+ [periplasm] + Tetradecanoate (n-C14:0) [periplasm] → H+ [cytosol] + Tetradecanoate (n-C14:0) [cytosol]. Tetradecanoate transport via proton symport, no gene assigned.
- H+ [extracellular space] + L-Tyrosine [extracellular space] ⇌ H+ [cytosol] + L-Tyrosine [cytosol]. L tyrosine reversible transport via proton symport, encoded by WP_012624278.1.
- H+ [extracellular space] + Uracil [extracellular space] → H+ [cytosol] + Uracil [cytosol]. Uracil transport in via proton symport, encoded by WP_012624629.1.
- ATP [cytosol] + H2O [cytosol] + L-Valine [extracellular space] → ADP [cytosol] + H+ [cytosol] + Phosphate [cytosol] + L-Valine [cytosol]. L-valine transport via ABC system, encoded by (WP_012624116.1 and WP_012625104.1 and WP_012625105.1 and WP_012625106.1 and WP_012625107.1) or (WP_012624697.1 and WP_012624698.1 and WP_012624700.1 and WP_012624701.1 and WP_049757403.1).
- H+ [extracellular space] + L-Valine [extracellular space] ⇌ H+ [cytosol] + L-Valine [cytosol]. L valine reversible transport via proton symport, encoded by WP_012624919.1.
- Formate [extracellular space] + H+ [extracellular space] → Formate [cytosol] + H+ [cytosol]. Formate transport in via proton symport, encoded by WP_012624565.1.
- Formate [cytosol] → Formate [extracellular space]. Formate transport via diffusion, encoded by WP_012624565.1.